Glycosylphosphatidylinositol (GPI)-anchor biosynthesis in an organism or community that the file does not name
Subsystem of curated_model_2017_09_19_15:20:31 (gulermalaria/iPfal17_curation), a genome-scale metabolic model of an organism or community that the file does not name. It holds 4 reactions and 2 genes.
The model file names no subsystems; reactions are grouped by the subsystem or pathway that their identifiers have in BiGG, VMH, KEGG or MetaCyc, so a group may be only a fragment of its pathway.

- phosphatidylinositol + UDP N acetyl D glucosamine → N-Acetyl-D-glucosaminylphosphatidylinositol + H + UDP in the cytoplasm. Phosphatidylinositol N-acetylglucosaminyltransferase, no gene assigned.
- N-Acetyl-D-glucosaminylphosphatidylinositol + H2O → Acetate + D-glucosaminylphosphatidylinositol in the cytoplasm. N-Acetylglucosaminylphosphatidylinositol deacetylase (EC 3.5.1.89), encoded by PFF1190c.
- D-glucosaminylphosphatidylinositol + Palmitoyl CoA n C160CoA → Coenzyme_A + lucosaminyl-acylphosphatidylinositol in the cytoplasm. Glucosaminylphosphatidyl inositol acetyltransferase, encoded by PFF0740c.
- 0.1 Dolichyl phosphate D-mannose + lucosaminyl-acylphosphatidylinositol → 0.1 Dolichol_phosphate + H + mannosyl-glucosaminyl-acylphosphatidylinositiol in the cytoplasm. GlcN-acylPI mannosyltransferase, endoplasmic reticulum, no gene assigned.